Lipoic Acid Metabolism (SMP0384061)

Organism: Escherichia coli IAI39
Category: Metabolite Pathway / Metabolic
Propagated by homology from SMP0000793

Description:
Lipoic acid metabolism starts with caprylic acid being introduced into the cytoplasm, however, no transporter has been identified yet. i) Once caprylic acid is in the cytoplasm, it can react with a holo-acp through an ATP-driven 2-acylglycerophosphoethanolamine acyltransferase/acyl-ACP synthetase resulting in pyrophosphate, AMP, and octanoyl-[acp]. The latter compound can also be obtained from palmitate biosynthesis. ii) Octanoyl-acp then interacts with a lipoyl-carrier protein L-lysine through an octanoyltransferase resulting in a hydrogen ion, a holo-acyl-acp, and an N6-(octanoyl)lysine. iii) N6-(octanoyl)lysine reacts with an S-adenosylmethionine, a sulfurated[sulfur carrier], and a reduced ferredoxin through a lipoate-protein ligase A, resulting in a 5-deoxyadenosine, an L-methionine, an unsulfurated [sulfur carrier], oxidized ferredoxin, and protein N6-(octanoyl)lysine. Caprylic acid can also interact with ATP and a lipoyl-carrier protein-L-lysine through a lipoate-protein ligase A resulting in an AMP, pyrophosphate, hydrogen ion, and protein N6-(octanoyl)lysine. The latter compound reacts with an S-adenosylmethionine, a sulfurated[sulfur carrier] and a reduced ferredoxin through a lipoate-protein ligase A, resulting in a 5-deoxyadenosine, an L-methionine, an unsulfurated [sulfur carrier], oxidized ferredoxin, and a protein N6-(octanoyl)lysine. R-Lipoic acid can be absorbed from the environment, as seen in studies by Morris TW. In this pathway, the lipoyl-protein ligase LplA utilizes pre-existing lipoate that has been imported from outside the cell, and thus catalyzes a salvage pathway. Lipoic acid interacts with ATP and hydrogen ion through a lipoyl-protein ligase A, resulting in a pyrophosphate and a lipoyl-AMP (lipoyl-adenylate). This compound then interacts with a lipoyl-carrier protein-L-lysine through a lipoate-protein ligase A resulting in an AMP, a hydrogen ion, and a protein N6-(lipoyl) lysine. It has been suggested that the conversion of octanoylated-domains into lipoylated ones described in this pathway may be a type of a repair pathway, activated only if the other lipoate biosynthetic pathways are malfunctioning.

References:
PMID 8002607, PMID 8206909, PMID 7610040, PMID 8300626, PMID 9278503, PMID 16738553, PMID 8444795, PMID 8905232